Purine metabolism in Bacillus thuringiensis serovar chinensis CT-43
Subsystem of Path2Models BMID000000141031, a genome-scale metabolic model of Bacillus thuringiensis serovar chinensis CT-43. It holds 81 reactions and 68 genes.
The model assigns no subsystems; reactions are grouped by the KEGG pathway of their KEGG reaction, so a group may be only a fragment of its pathway. Arrows are two-way because the pipeline did not curate directions.

reaction | equation | compartment | EC | gene rule | PMID
MNXR4545_i: ATP:pyruvate 2-O-phosphotransferase | pyruvate + ATP <-> H(+) + ADP + phosphoenolpyruvate | intracellular | 2.7.1.40 | CT43_CH3247 or CT43_CH4618 or CT43_CH1442 | -
MNXR59149_i: GTP:pyruvate 2-O-phosphotransferase | H(+) + pyruvate + GTP <-> H(+) + GDP(2-) + phosphoenolpyruvate | intracellular | 2.7.1.40 | CT43_CH3247 or CT43_CH4618 or CT43_CH1442 | -
MNXR55888_i: 2'-Deoxyguanosine 5'-diphosphate:oxidized-thioredoxin 2'-oxidoreductase | thioredoxin + GDP(2-) <-> thioredoxin disulfide + H2O + dGDP | intracellular | 1.17.4.1 | CT43_CH1283 or CT43_CH1284 | -
MNXR55214_i: ATP:dGMP phosphotransferase | dGDP + ADP <-> ATP + dGMP(2-) | intracellular | 2.7.4.12, 2.7.4.8 | CT43_CH3871 | -
MNXR3881_i: 2'-Deoxyguanosine 5'-monophosphate phosphohydrolase | H2O + dGMP(2-) <-> 2'-deoxyguanosine + phosphate | intracellular | 3.1.3.2, 3.1.3.31, 3.1.3.5, 3.1.3.6, 3.6.1.11 | CT43_CH3083 or CT43_CH4109 or CT43_CH0014 | -
MNXR4525_i: Deoxyguanosine:orthophosphate ribosyltransferase | guanine + 2-deoxy-alpha-D-ribose 1-phosphate(2-) <-> 2'-deoxyguanosine + phosphate | intracellular | 2.4.2.1, 2.4.2.4 | CT43_CH1391 or CT43_CH4094 | -
MNXR1527_i: ATP:deoxyguanosine 5'-phosphotransferase | H(+) + dGMP(2-) + ADP <-> ATP + 2'-deoxyguanosine | intracellular | 2.7.1.113, 2.7.1.74 | CT43_CH0015 or CT43_CH0014 or CT43_CH3083 or CT43_CH4109 | -
MNXR3894_i: 2'-Deoxyguanosine 5'-triphosphate diphosphohydrolase | H2O + dGTP(3-) <-> H(+) + diphosphate(3-) + dGMP(2-) | intracellular | 3.5.4.25, 3.6.1.-, 3.6.1.19, 3.6.1.23, 3.6.1.55, 3.6.1.56 | CT43_CH4512 | -
MNXR55597_i: 5-phosphoribosylamine:diphosphate phospho-alpha-D-ribosyltransferase (glutamate-amidating) | H2O + L-glutamine zwitterion + 5-phosphoribosyl diphosphate <-> diphosphate(3-) + 5-phosphonato-D-ribosylaminium(1-) + L-glutamate | intracellular | 2.4.2.14 | CT43_CH0271 | -
MNXR32727_i: Xanthosine-5'-phosphate:L-glutamine amido-ligase (AMP-forming) | H2O + 5'-xanthylate(2-) + ATP + L-glutamine zwitterion <-> 2 H(+) + diphosphate(3-) + GMP(3-) + AMP + L-glutamate | intracellular | 6.3.4.1, 6.3.5.2 | CT43_CH0245 | -
MNXR55855_i: 5'-Phosphoribosylformylglycinamide:L-glutamine amido-ligase (ADP-forming) | H2O + ATP + L-glutamine zwitterion + N(2)-formyl-N(1)-(5-phospho-D-ribosyl)glycinamide(2-) <-> H(+) + 2-(Formamido)-N1-(5-prime-phosphoribosyl)acetamidine + ADP + L-glutamate + phosphate | intracellular | 6.3.5.3 | CT43_CH0268 or CT43_CH0269 or CT43_CH0270 | -
MNXR55853_i: 2-(Formamido)-N1-(5-phosphoribosyl)acetamidine cyclo-ligase (ADP-forming) | H(+) + ATP + 2-(Formamido)-N1-(5-prime-phosphoribosyl)acetamidine <-> H(+) + 5-amino-1-(5-phosphonato-D-ribosyl)imidazol-3-ium + ADP + phosphate | intracellular | 6.3.3.1 | CT43_CH0272 | -
MNXR590_i: 5-amino-1-(5-phospho-D-ribosyl)imidazole:carbon-dioxide ligase (ADP-forming) | 2 H(+) + 5-carboxylatoamino-1-(5-O-phosphonato-D-ribosyl)imidazole(3-) + ADP + phosphate <-> ATP + 5-amino-1-(5-phosphonato-D-ribosyl)imidazol-3-ium + bicarbonate | intracellular | 6.3.4.18 | CT43_CH0265 | -
MNXR2787_i: inosine-5'-phosphate:NADP+ oxidoreductase (aminating) | 2 H(+) + GMP(3-) + NADPH <-> IMP(2-) + NH4(+) + NADP(+) | intracellular | 1.6.6.8, 1.7.1.7 | CT43_CH5496 | -
MNXR54990_i: IMP:L-aspartate ligase (GDP-forming) | H(+) + IMP(2-) + L-aspartate(1-) + GTP <-> 2 H(+) + GDP(2-) + N(6)-(1,2-dicarboxylatoethyl)-AMP(4-) + phosphate | intracellular | 6.3.4.4 | CT43_CH5508 | -
MNXR514_i: N6-(1,2-dicarboxyethyl)AMP AMP-lyase (fumarate-forming) | AMP + fumarate(2-) <-> N(6)-(1,2-dicarboxylatoethyl)-AMP(4-) | intracellular | 4.3.2.2 | CT43_CH0266 | -
MNXR55568_i: ATP:GMP phosphotransferase | H(+) + GMP(3-) + ATP <-> GDP(2-) + ADP | intracellular | 2.7.4.8 | CT43_CH3871 | -
MNXR59154_i: polyribonucleotide:phosphate guanylyltransferase | A 3'-phosphopolynucleotide + phosphate <-> GDP(2-) + A 3'-phosphopolynucleotide | intracellular | 2.7.7.8 | CT43_CH3804 | -
MNXR59152_i: polyribonucleotide:phosphate adenylyltransferase | A 3'-phosphopolynucleotide + phosphate <-> A 3'-phosphopolynucleotide + ADP | intracellular | 2.7.7.8 | CT43_CH3804 | -
MNXR59150_i: ATP:polynucleotide adenylyltransferase | ATP + A 3'-phosphopolynucleotide <-> diphosphate(3-) + A 3'-phosphopolynucleotide | intracellular | 2.7.7.19, 2.7.7.48, 2.7.7.6 | CT43_CH0099 or CT43_CH0100 or CT43_CH0135 or CT43_CH3870 or CT43_CH5379 | -
MNXR59156_i: GTP:RNA guanylyltransferase (DNA-directed) | A 3'-phosphopolynucleotide + GTP <-> diphosphate(3-) + A 3'-phosphopolynucleotide | intracellular | 2.7.7.48, 2.7.7.6 | CT43_CH0099 or CT43_CH0100 or CT43_CH0135 or CT43_CH3870 or CT43_CH5379 | -
MNXR14582_i: Deoxyadenosine 5'-triphosphate:DNA deoxynucleotidyltransferase (DNA-directed) | diphosphate(3-) + DNA <-> dATP + DNA | intracellular | 2.7.7.7 | CT43_CH0002 or CT43_CH0018 or CT43_CH0026 or CT43_CH1808 or CT43_CH2673 or CT43_CH3559 or CT43_CH3815 or CT43_CH4340 or CT43_CH4606 or CT43_CH4624 or CT43_P281156 | -
MNXR4645_i: 2'-Deoxyadenosine 5'-triphosphate:oxydized-thioredoxin 2'-oxidoreductase | thioredoxin + ATP <-> thioredoxin disulfide + H2O + dATP | intracellular | 1.17.4.2 | CT43_CH3550 | -
MNXR55765_i: ATP:dADP phosphotransferase | ATP + dADP <-> dATP + ADP | intracellular | 2.7.4.6 | CT43_CH1442 or CT43_CH3247 or CT43_CH4618 | -
MNXR59224_i: dATP:pyruvate 2-O-phosphotransferase | pyruvate + dATP <-> H(+) + dADP + phosphoenolpyruvate | intracellular | 2.7.1.40 | CT43_CH3247 or CT43_CH4618 or CT43_CH1442 | -
MNXR55886_i: 2'-Deoxyadenosine 5'-diphosphate:oxidized-thioredoxin 2'-oxidoreductase | thioredoxin + ADP <-> thioredoxin disulfide + H2O + dADP | intracellular | 1.17.4.1 | CT43_CH1283 or CT43_CH1284 | -
MNXR55198_i: ATP:dAMP phosphotransferase | dADP + ADP <-> ATP + dAMP | intracellular | 2.7.4.11, 2.7.4.3 | CT43_CH0129 | -
MNXR3879_i: 2'-Deoxyadenosine 5'-monophosphate phosphohydrolase | H2O + dAMP <-> 2'-deoxyadenosine + phosphate | intracellular | 3.1.3.5 | CT43_CH3083 or CT43_CH4109 or CT43_CH0014 | -
MNXR1405_i: ATP:deoxyadenosine 5'-phosphotransferase | H(+) + dAMP + ADP <-> ATP + 2'-deoxyadenosine | intracellular | 2.7.1.74, 2.7.1.76 | CT43_CH0014 or CT43_CH3083 or CT43_CH4109 | -
MNXR4523_i: Deoxyadenosine:orthophosphate ribosyltransferase | adenine + 2-deoxy-alpha-D-ribose 1-phosphate(2-) <-> 2'-deoxyadenosine + phosphate | intracellular | 2.4.2.1, 2.4.2.4 | CT43_CH1391 or CT43_CH4094 | -
MNXR4647_i: 2'-Deoxyguanosine 5'-triphosphate:oxydized-thioredoxin 2'-oxidoreductase | thioredoxin + GTP <-> thioredoxin disulfide + H2O + dGTP(3-) | intracellular | 1.17.4.2 | CT43_CH3550 | -
MNXR55762_i: ATP:dGDP phosphotransferase | H(+) + ATP + dGDP <-> dGTP(3-) + ADP | intracellular | 2.7.4.6 | CT43_CH1442 or CT43_CH3247 or CT43_CH4618 | -
MNXR14583_i: Deoxyguanosine 5'-triphosphate:DNA deoxynucleotidyltransferase (DNA-directed) | diphosphate(3-) + DNA <-> dGTP(3-) + DNA | intracellular | 2.7.7.7 | CT43_CH0002 or CT43_CH0018 or CT43_CH0026 or CT43_CH1808 or CT43_CH2673 or CT43_CH3559 or CT43_CH3815 or CT43_CH4340 or CT43_CH4606 or CT43_CH4624 or CT43_P281156 | -
MNXR59293_i: dGTP:pyruvate 2-O-phosphotransferase | pyruvate + dGTP(3-) <-> H(+) + dGDP + phosphoenolpyruvate | intracellular | 2.7.1.40 | CT43_CH3247 or CT43_CH4618 or CT43_CH1442 | -
MNXR54984_i: AMP:diphosphate phospho-D-ribosyltransferase | adenine + 5-phosphoribosyl diphosphate <-> diphosphate(3-) + AMP | intracellular | 2.4.2.7, 2.4.2.8 | CT43_CH4424 | -
MNXR2788_i: Xanthosine-5'-phosphate:ammonia ligase (AMP-forming) | 2 H(+) + diphosphate(3-) + GMP(3-) + AMP <-> NH4(+) + 5'-xanthylate(2-) + ATP | intracellular | 6.3.4.1, 6.3.5.2 | CT43_CH0245 | -
MNXR473_i: Adenine aminohydrolase | H(+) + adenine + H2O <-> NH4(+) + hypoxanthine | intracellular | 3.5.4.2 | CT43_CH3009 | -
MNXR4527_i: Deoxyinosine:orthophosphate ribosyltransferase | hypoxanthine + 2-deoxy-alpha-D-ribose 1-phosphate(2-) <-> phosphate + 2'-deoxyinosine | intracellular | 2.4.2.1, 2.4.2.4 | CT43_CH1391 or CT43_CH4094 | -
MNXR55640_i: IMP:diphosphate phospho-D-ribosyltransferase | hypoxanthine + 5-phosphoribosyl diphosphate <-> diphosphate(3-) + IMP(2-) | intracellular | 2.4.2.8 | CT43_CH0059 or CT43_CH4844 | -
MNXR3873_i: Inosine 5'-monophosphate phosphohydrolase | inosine + phosphate <-> IMP(2-) + H2O | intracellular | 3.1.3.1, 3.1.3.31, 3.1.3.5 | CT43_CH3083 or CT43_CH4109 | -
MNXR3100_i: IMP:NAD+ oxidoreductase | H(+) + NADH(2-) + 5'-xanthylate(2-) <-> IMP(2-) + H2O + NAD(+) | intracellular | 1.1.1.205 | CT43_CH0008 | -
MNXR3904_i: Inosine 5'-triphosphate pyrophosphohydrolase | H2O + ITP(3-) <-> H(+) + diphosphate(3-) + IMP(2-) | intracellular | 3.6.1.-, 3.6.1.19, 3.6.1.8 | CT43_CH4512 | -
MNXR3099_i: IMP 1,2-hydrolase (decyclizing) | IMP(2-) + H2O <-> 5-formamido-1-(5-phospho-D-ribosyl)imidazole-4-carboxamide(2-) | intracellular | 2.1.2.3, 3.5.4.10 | CT43_CH0274 | -
MNXR588_i: 10-Formyltetrahydrofolate:5'-phosphoribosyl-5-amino-4-imidazolecarboxamide formyltransferase | 10-formyltetrahydrofolate(2-) + 5-amino-1-(5-phospho-D-ribosyl)imidazole-4-carboxamide(2-) <-> 5-formamido-1-(5-phospho-D-ribosyl)imidazole-4-carboxamide(2-) + (6S)-5,6,7,8-tetrahydrofolate | intracellular | 2.1.2.3 | CT43_CH0274 or CT43_CH0273 or CT43_CH2051 | -
MNXR589_i: 5-formaminoimidazole-4-carboxamide-1-beta-D-ribofuranosyl 5'-monophosphate synthetase | ATP + 5-amino-1-(5-phospho-D-ribosyl)imidazole-4-carboxamide(2-) + formate <-> 5-formamido-1-(5-phospho-D-ribosyl)imidazole-4-carboxamide(2-) + ADP + phosphate | intracellular | 6.3.4.- | CT43_CH0274 | -
MNXR2551_i: 10-Formyltetrahydrofolate:5'-phosphoribosylglycinamide formyltransferase | H(+) + N(2)-formyl-N(1)-(5-phospho-D-ribosyl)glycinamide(2-) + (6S)-5,6,7,8-tetrahydrofolate <-> 10-formyltetrahydrofolate(2-) + N(1)-(5-phospho-D-ribosyl)glycinamide(1-) | intracellular | 2.1.2.2 | CT43_CH0273 or CT43_CH0274 or CT43_CH2051 | -
MNXR4421_i: 5-Phospho-D-ribosylamine:glycine ligase (ADP-forming) | H(+) + N(1)-(5-phospho-D-ribosyl)glycinamide(1-) + ADP + phosphate <-> glycine + ATP + 5-phosphonato-D-ribosylaminium(1-) | intracellular | 6.3.4.13 | CT43_CH0275 | -
MNXR56494_i: 5'-Inosinate phosphoribohydrolase | hypoxanthine + D-ribose 5-phosphate <-> IMP(2-) + H2O | intracellular | 3.2.2.12 | CT43_CH0059 or CT43_CH4844 | -
MNXR56050_i: XMP:pyrophosphate phosphoribosyltransferase | 9H-xanthine + 5-phosphoribosyl diphosphate <-> diphosphate(3-) + 5'-xanthylate(2-) | intracellular | 2.4.2.22, 2.4.2.8 | CT43_CH0059 or CT43_CH4844 or CT43_CH1493 | -
MNXR55611_i: GMP:diphosphate 5-phospho-alpha-D-ribosyltransferase | guanine + 5-phosphoribosyl diphosphate <-> diphosphate(3-) + GMP(3-) | intracellular | 2.4.2.22, 2.4.2.7, 2.4.2.8 | CT43_CH0059 or CT43_CH4844 or CT43_CH1493 or CT43_CH4424 | -
MNXR3882_i: Guanosine 5'-monophosphate phosphohydrolase | guanosine + phosphate <-> GMP(3-) + H2O | intracellular | 3.1.3.1, 3.1.3.2, 3.1.3.25, 3.1.3.31, 3.1.3.5, 3.1.3.6, 3.6.1.11 | CT43_CH3083 or CT43_CH4109 | -
MNXR3897_i: GTP diphosphohydrolase (diphosphate-forming) | H2O + GTP <-> H(+) + diphosphate(3-) + GMP(3-) | intracellular | 3.5.4.25, 3.6.1.19, 3.6.1.55, 3.6.1.8, 3.6.1.9 | CT43_CH4512 | -
MNXR4764_i: ATP:sulfate adenylyltransferase | H(+) + ATP + sulfate <-> diphosphate(3-) + adenosine 5'-phosphosulfate | intracellular | 2.7.7.4 | CT43_CH1351 | -
MNXR513_i: ATP:adenylylsulfate 3'-phosphotransferase | H(+) + 3'-phosphoadenosine-5'-phosphosulfate + ADP <-> adenosine 5'-phosphosulfate + ATP | intracellular | 2.7.1.25 | CT43_CH1352 | -
MNXR3896_i: XTP pyrophosphohydrolase | H(+) + diphosphate(3-) + 5'-xanthylate(2-) <-> XTP(3-) + H2O | intracellular | 3.6.1.-, 3.6.1.19 | CT43_CH4512 | -
MNXR55792_i: 2'-Deoxyinosine-5'-triphosphate pyrophosphohydrolase | dITP + H2O <-> H(+) + diphosphate(3-) + dIMP | intracellular | 3.6.1.-, 3.6.1.19 | CT43_CH4512 | -
MNXR54985_i: 1-(5'-Phosphoribosyl)-5-amino-4-imidazolecarboxamide:pyrophosphate phosphoribosyltransferase | 5-phosphoribosyl diphosphate + 5-amino-4-imidazolecarboxyamide <-> diphosphate(3-) + 5-amino-1-(5-phospho-D-ribosyl)imidazole-4-carboxamide(2-) | intracellular | 2.4.2.7 | CT43_CH4424 | -
MNXR515_i: 1-(5'-Phosphoribosyl)-5-amino-4-(N-succinocarboxamide)-imidazole AMP-lyase | (2S)-2-[5-amino-1-(5-O-phosphonato-beta-D-ribosyl)imidazole-4-carboxamido]succinate <-> 5-amino-1-(5-phospho-D-ribosyl)imidazole-4-carboxamide(2-) + fumarate(2-) | intracellular | 4.3.2.2 | CT43_CH0266 | -
MNXR3872_i: Xanthosine 5'-phosphate phosphohydrolase | H2O + 5'-xanthylate(2-) <-> xanthosine + phosphate | intracellular | 3.1.3.5 | CT43_CH3083 or CT43_CH4109 | -
MNXR4528_i: Xanthosine:orthophosphate ribosyltransferase | 9H-xanthine + alpha-D-ribose 1-phosphate(2-) <-> xanthosine + phosphate | intracellular | 2.4.2.-, 2.4.2.1 | CT43_CH1391 or CT43_CH4094 | -
MNXR4526_i: inosine:phosphate alpha-D-ribosyltransferase | hypoxanthine + alpha-D-ribose 1-phosphate(2-) <-> inosine + phosphate | intracellular | 2.4.2.1, 2.4.2.15, 2.4.2.44 | CT43_CH1391 or CT43_CH4094 | -
MNXR1064_i: ATP:carbamate phosphotransferase | 2 H(+) + carbamoyl phosphate(2-) + ADP <-> CO(2) + NH4(+) + ATP | intracellular | 2.7.2.2 | CT43_CH0353 | -
MNXR55757_i: ATP:GDP phosphotransferase | H(+) + GTP + ADP <-> ATP + GDP(2-) | intracellular | 2.7.4.6, 2.7.4.8 | CT43_CH1442 or CT43_CH3247 or CT43_CH4618 | -
MNXR55861_i: ATP:D-ribose-5-phosphate diphosphotransferase | H(+) + AMP + 5-phosphoribosyl diphosphate <-> ATP + D-ribose 5-phosphate | intracellular | 2.7.6.1 | CT43_CH0045 | -
MNXR55844_i: D-Ribose 1,5-phosphomutase | alpha-D-ribose 1-phosphate(2-) <-> D-ribose 5-phosphate | intracellular | 5.4.2.2, 5.4.2.7 | CT43_CH4095 or CT43_CH4922 | -
MNXR54983_i: ADP-ribose ribophosphohydrolase | H2O + ADP-D-ribose <-> 2 H(+) + AMP + D-ribose 5-phosphate | intracellular | 3.6.1.-, 3.6.1.13, 3.6.1.21, 3.6.1.53 | CT43_CH4103 | -
MNXR4425_i: 1-(5-Phosphoribosyl)-5-amino-4-carboxyimidazole:L-aspartate ligase (ADP-forming) | H(+) + (2S)-2-[5-amino-1-(5-O-phosphonato-beta-D-ribosyl)imidazole-4-carboxamido]succinate + ADP + phosphate <-> ATP + L-aspartate(1-) + 5-amino-1-(5-phosphonato-D-ribosyl)imidazole-4-carboxylate | intracellular | 6.3.2.6 | CT43_CH0267 | -
MNXR591_i: 5-carboxyamino-1-(5-phospho-D-ribosyl)imidazole carboxymutase | 5-amino-1-(5-phosphonato-D-ribosyl)imidazole-4-carboxylate <-> 5-carboxylatoamino-1-(5-O-phosphonato-D-ribosyl)imidazole(3-) | intracellular | 5.4.99.18 | CT43_CH0264 | -
MNXR883_i: ATP:ADP phosphatransferase | ATP + ADP <-> ATP + ADP | intracellular | 2.4.2.12, 2.7.4.6, 3.6.4.10 | CT43_CH1442 or CT43_CH3247 or CT43_CH4618 | -
MNXR479_i: ATP:AMP phosphotransferase | AMP + ATP <-> 2 ADP | intracellular | 2.7.4.3 | CT43_CH0129 | -
MNXR55766_i: ATP:IDP phosphotransferase | H(+) + ATP + IDP <-> ITP(3-) + ADP | intracellular | 2.7.4.6 | CT43_CH1442 | -
MNXR55609_i: guanosine 3'-diphosphate 5'-triphosphate 5'-phosphohydrolase | 2 H(+) + guanosine 3',5'-bis(diphosphate) + phosphate <-> H(+) + guanosine 3'-diphosphate 5'-triphosphate + H2O | intracellular | 3.6.1.11, 3.6.1.40 | CT43_CH4001 | -
MNXR55610_i: ATP:GTP 3'-diphosphotransferase | H(+) + AMP + guanosine 3'-diphosphate 5'-triphosphate <-> ATP + GTP | intracellular | 2.7.6.5 | CT43_CH1134 or CT43_CH4423 | -
MNXR37_i: 2',3'-Cyclic GMP 3'-nucleotidohydrolase | H2O + 2',3'-cyclic GMP <-> H(+) + 3'-GMP | intracellular | 3.1.4.16 | CT43_CH2721 or CT43_CH3632 or CT43_CH3634 or CT43_CH4130 | -
MNXR36_i: 2',3'-Cyclic AMP 3'-nucleotidohydrolase | H2O + 2',3'-cyclic AMP <-> H(+) + 3'-AMP | intracellular | 3.1.4.16 | CT43_CH2721 or CT43_CH3632 or CT43_CH3634 or CT43_CH4130 | -
MNXR55758_i: ATP:dIDP phosphotransferase | dIDP + ATP <-> dITP + ADP | intracellular | 2.7.4.6 | CT43_CH1442 | -
MNXR486_i: ATP:adenosine 5'-phosphotransferase | H(+) + AMP + ADP <-> adenosine + ATP | intracellular | 2.7.1.20, 2.7.1.74 | CT43_CH0014 or CT43_CH3083 or CT43_CH4109 | -
MNXR3880_i: Adenosine 5'-monophosphate phosphohydrolase | adenosine + phosphate <-> AMP + H2O | intracellular | 3.1.3.1, 3.1.3.2, 3.1.3.31, 3.1.3.5, 3.1.3.6, 3.6.1.11, 3.6.1.5, 3.6.1.9 | CT43_CH3083 or CT43_CH4109 or CT43_CH0014 | -
MNXR4522_i: Adenosine:phosphate alpha-D-ribosyltransferase | adenosine + phosphate <-> adenine + alpha-D-ribose 1-phosphate(2-) | intracellular | 2.4.2.1, 2.4.2.28 | CT43_CH1391 or CT43_CH4094 | -
MNXR56080_i: Adenosine ribohydrolase | H2O + adenosine <-> adenine + beta-D-ribose | intracellular | 3.2.2.1, 3.2.2.7, 3.2.2.8 | CT43_CH1391 or CT43_CH4094 | -
MNXR4524_i: guanosine:phosphate alpha-D-ribosyltransferase | guanine + alpha-D-ribose 1-phosphate(2-) <-> guanosine + phosphate | intracellular | 2.4.2.1, 2.4.2.15 | CT43_CH1391 or CT43_CH4094 | -

Genes: CT43_CH3247, CT43_CH4618, CT43_CH1442, CT43_CH0045, CT43_CH4095, CT43_CH4922, CT43_CH1283, CT43_CH1284, CT43_CH0271, CT43_CH0275, CT43_CH0273, CT43_CH0274, CT43_CH2051, CT43_CH0272, CT43_CH0266, CT43_CH0267, CT43_CH3804, CT43_CH0099, CT43_CH0100, CT43_CH0135, CT43_CH3870, CT43_CH5379, CT43_CH3550, CT43_CH0002, CT43_CH0018, CT43_CH0026, CT43_CH1808, CT43_CH2673, CT43_CH3559, CT43_CH3815, CT43_CH4340, CT43_CH4606, CT43_CH4624, CT43_P281156, CT43_CH0129, CT43_CH5508, CT43_CH3083, CT43_CH4109, CT43_CH0014, CT43_CH4424, CT43_CH1391, CT43_CH4094, CT43_CH3009, CT43_CH5496, CT43_CH0008, CT43_CH0245, CT43_CH0059, CT43_CH4844, CT43_CH1493, CT43_CH3871, CT43_CH4001, CT43_CH1134, CT43_CH4423, CT43_CH1351, CT43_CH1352, CT43_CH0268, CT43_CH0269, CT43_CH0270, CT43_CH4512, CT43_CH2721, CT43_CH3632, CT43_CH3634, CT43_CH4130, CT43_CH0015, CT43_CH4103, CT43_CH0353, CT43_CH0265, CT43_CH0264